A KEGG organism pathway
Organism: Leptospira borgpetersenii JB197 (Prokaryotes > Bacteria > Spirochaetota > Leptospira)
Projected from a reference pathway through KEGG orthologs, so not all of it need apply to this organism.

Reactions
  Cholesterol => Cholest-4-en-3-one. Cholesterol + Oxygen <=> Cholest-4-en-3-one + Hydrogen peroxide (R01459, EC 1.1.3.6). Catalysed by cholesterol oxidase: LBJ_0270.
  3-[(3aS,4S,5R,7aS)-5-Hydroxy-7a-methyl-1-oxooctahydro-1H-inden-4-yl]-3-oxopropanoyl-CoA => Acetyl-CoA + (3aS,4S,5R,7aS)-5-Hydroxy-7a-methyl-1-oxooctahydro-1H-indene-4-carboxyl-CoA. 3-[(3aS,4S,5R,7aS)-5-Hydroxy-7a-methyl-1-oxooctahydro-1H-inden-4-yl]-3-oxopropanoyl-CoA + CoA <=> (3aS,4S,5R,7aS)-5-Hydroxy-7a-methyl-1-oxooctahydro-1H-indene-4-carboxyl-CoA + Acetyl-CoA (R13479, EC 2.3.1.16). Catalysed by acetyl-CoA acyltransferase: paaJ-3 (LBJ_1020).
  9-Carboxy-6-methyl-3,7-dioxononanoyl-CoA => Acetyl-CoA + 7-Carboxy-4-methyl-5-oxoheptanoyl-CoA. 9-Carboxy-6-methyl-3,7-dioxononanoyl-CoA + CoA <=> 7-Carboxy-4-methyl-5-oxoheptanoyl-CoA + Acetyl-CoA (R13483, EC 2.3.1.16). Catalysed by acetyl-CoA acyltransferase: paaJ-3.
  (25R)-3-Oxocholest-4-en-26-oyl-CoA <=> (25S)-3-Oxocholest-4-en-26-oyl-CoA (R13462, EC 5.1.99.4). Catalysed by alpha-methylacyl-CoA racemase: caiB (LBJ_0567).
  3,24-Dioxocholest-4-en-26-oyl-CoA => Propanoyl-CoA + 3-Oxochol-4-en-24-oyl-CoA. 3,24-Dioxocholest-4-en-26-oyl-CoA + CoA <=> 3-Oxochol-4-en-24-oyl-CoA + Propanoyl-CoA (R13467, EC 2.3.1.16). Catalysed by acetyl-CoA acyltransferase: paaJ-3.
  3,22-Dioxochol-4-en-24-oyl-CoA => Acetyl-CoA + 3-Oxopregnene-20-carboxyl-CoA. 3,22-Dioxochol-4-en-24-oyl-CoA + CoA <=> 3-Oxopregnene-20-carboxyl-CoA + Acetyl-CoA (R13471, EC 2.3.1.16). Catalysed by acetyl-CoA acyltransferase: paaJ-3.

Name of this pathway: Steroid degradation - Leptospira borgpetersenii JB197
KEGG pathway lbj00984
Class: Metabolism > Xenobiotics biodegradation and metabolism
